KBase model GCF_000024605.1: Reactions with no subsystem (part 2 of 2)
Organism: Ammonifex degensii KC4
208 reactions and 142 genes.

96. 6-methyl-3-hydroxy-octanoyl-ACP hydro-lyase (rxn05365_c0), EC 4.2.1.0
   6-methyl-3-hydroxy-octanoyl-ACP => H2O + 6-methyl-trans-oct-2-enoyl-ACP  (cytosol)

97. 6-methyl-trans-oct-2-enoyl-ACP:NAD+ oxidoreductase (A-specific) (rxn05434_c0), EC 1.3.1.0
   NADH + H+ + 6-methyl-trans-oct-2-enoyl-ACP => NAD + 6-methyl-octanoyl-ACP  (cytosol)
   Genes: ADEG_RS04590

98. 6-methyl-octanoyl-ACP:malonyl-[acyl-carrier-protein] C-acyltransferase (decarboxylating) (rxn05367_c0), EC 2.3.1.0
   Malonyl-acyl-carrierprotein- + 6-methyl-octanoyl-ACP => CO2 + ACP + 8-methyl-3-oxo-decanoyl-ACP  (cytosol)
   Genes: ADEG_RS04845 and ADEG_RS04865

99. 8-methyl-3-oxo-decanoyl-ACP:NADP+ oxidoreductase (rxn05368_c0), EC 1.1.1.0
   NADPH + H+ + 8-methyl-3-oxo-decanoyl-ACP <=> NADP + 8-methyl-3-hydroxy-decanoyl-ACP  (cytosol)
   Genes: ADEG_RS04855 and ADEG_RS01445

100. 8-methyl-3-hydroxy-decanoyl-ACP hydro-lyase (rxn05369_c0), EC 4.2.1.0
   8-methyl-3-hydroxy-decanoyl-ACP => H2O + 8-methyl-trans-dec-2-enoyl-ACP  (cytosol)

101. 8-methyl-trans-dec-2-enoyl-ACP:NAD+ oxidoreductase (A-specific) (rxn05435_c0), EC 1.3.1.0
   NADH + H+ + 8-methyl-trans-dec-2-enoyl-ACP => NAD + 8-methyl-decanoyl-ACP  (cytosol)
   Genes: ADEG_RS04590

102. 8-methyl-decanoyl-ACP:malonyl-[acyl-carrier-protein] C-acyltransferase (decarboxylating) (rxn05371_c0), EC 2.3.1.0
   Malonyl-acyl-carrierprotein- + 8-methyl-decanoyl-ACP => CO2 + ACP + 10-methyl-3-oxo-dodecanoyl-ACP  (cytosol)
   Genes: ADEG_RS04845 and ADEG_RS04865

103. 10-methyl-3-oxo-dodecanoyl-ACP:NADP+ oxidoreductase (rxn05372_c0), EC 1.1.1.0
   NADPH + H+ + 10-methyl-3-oxo-dodecanoyl-ACP <=> NADP + 10-methyl-3-hydroxy-dodecanoyl-ACP  (cytosol)
   Genes: ADEG_RS04855 and ADEG_RS01445

104. 10-methyl-3-hydroxy-dodecanoyl-ACP hydro-lyase (rxn05373_c0), EC 4.2.1.0
   10-methyl-3-hydroxy-dodecanoyl-ACP => H2O + 10-methyl-trans-dodec-2-enoyl-ACP  (cytosol)

105. 10-methyl-trans-dodec-2-enoyl-ACP:NAD+ oxidoreductase (A-specific) (rxn05436_c0), EC 1.3.1.0
   NADH + H+ + 10-methyl-trans-dodec-2-enoyl-ACP => NAD + 10-methyl-dodecanoyl-ACP  (cytosol)
   Genes: ADEG_RS04590

106. 10-methyl-dodecanoyl-ACP:malonyl-[acyl-carrier-protein] C-acyltransferase (decarboxylating) (rxn05375_c0), EC 2.3.1.0
   Malonyl-acyl-carrierprotein- + 10-methyl-dodecanoyl-ACP => CO2 + ACP + 12-methyl-3-oxo-tetra-decanoyl-ACP  (cytosol)
   Genes: ADEG_RS04845 and ADEG_RS04865

107. 12-methyl-3-oxo-tetra-decanoyl-ACP:NADP+ oxidoreductase (rxn05376_c0), EC 1.1.1.0
   NADPH + H+ + 12-methyl-3-oxo-tetra-decanoyl-ACP <=> NADP + 12-methyl-3-hydroxy-tetra-decanoyl-ACP  (cytosol)
   Genes: ADEG_RS04855 and ADEG_RS01445

108. 12-methyl-3-hydroxy-tetra-decanoyl-ACP hydro-lyase (rxn05377_c0), EC 4.2.1.0
   12-methyl-3-hydroxy-tetra-decanoyl-ACP => H2O + 12-methyl-trans-tetra-dec-2-enoyl-ACP  (cytosol)

109. 12-methyl-trans-tetra-dec-2-enoyl-ACP:NAD+ oxidoreductase (A-specific) (rxn05437_c0), EC 1.3.1.0
   NADH + H+ + 12-methyl-trans-tetra-dec-2-enoyl-ACP => NAD + 12-methyl-tetra-decanoyl-ACP  (cytosol)
   Genes: ADEG_RS04590

110. 12-methyl-tetra-decanoyl-ACP:malonyl-[acyl-carrier-protein] C-acyltransferase (decarboxylating) (rxn05379_c0), EC 2.3.1.0
   Malonyl-acyl-carrierprotein- + 12-methyl-tetra-decanoyl-ACP => CO2 + ACP + 14-methyl-3-oxo-hexa-decanoyl-ACP  (cytosol)
   Genes: ADEG_RS04845 and ADEG_RS04865

111. 14-methyl-3-oxo-hexa-decanoyl-ACP:NADP+ oxidoreductase (rxn05380_c0), EC 1.1.1.0
   NADPH + H+ + 14-methyl-3-oxo-hexa-decanoyl-ACP <=> NADP + 14-methyl-3-hydroxy-hexa-decanoyl-ACP  (cytosol)
   Genes: ADEG_RS04855 and ADEG_RS01445

112. 14-methyl-3-hydroxy-hexa-decanoyl-ACP hydro-lyase (rxn05381_c0), EC 4.2.1.0
   14-methyl-3-hydroxy-hexa-decanoyl-ACP => H2O + 14-methyl-trans-hexa-dec-2-enoyl-ACP  (cytosol)

113. 14-methyl-trans-hexa-dec-2-enoyl-ACP:NAD+ oxidoreductase (A-specific) (rxn05438_c0), EC 1.3.1.0
   NADH + H+ + 14-methyl-trans-hexa-dec-2-enoyl-ACP => NAD + 14-methyl-hexa-decanoyl-ACP  (cytosol)
   Genes: ADEG_RS04590

114. DNA replication (rxn13783_c0)
   => DNA replication  (cytosol)
   Genes: ADEG_RS03515 and ADEG_RS10805 and ADEG_RS04350 and ADEG_RS00005 and ADEG_RS11185 and ADEG_RS05540 and ADEG_RS08735 and ADEG_RS03510 and ADEG_RS02900 and ADEG_RS09330 and ADEG_RS00110 and ADEG_RS08595 and ADEG_RS02195 and ADEG_RS10450 and ADEG_RS10745 and ADEG_RS00030 and ADEG_RS05530 and ADEG_RS00025 and ADEG_RS10690 and ADEG_RS00010

115. aminopeptidase (rxn12637_c0), EC 3.4.13.18
   H2O + gly-asp-L <=> Glycine + L-Aspartate  (cytosol)
   Genes: ADEG_RS07585 or ADEG_RS03390

116. Gly-Phe aminopeptidase (rxn12846_c0), EC 3.4.11.2
   H2O + Gly-Phe <=> Glycine + L-Phenylalanine  (cytosol)
   Genes: ADEG_RS07585 or ADEG_RS03390

117. aminopeptidase (rxn12641_c0), EC 3.4.13.18
   H2O + L-alanylglycine <=> Glycine + L-Alanine  (cytosol)
   Genes: ADEG_RS07585 or ADEG_RS03390

118. Gly-Try aminopeptidase (rxn12847_c0), EC 3.4.11.2
   H2O + Gly-Tyr <=> Glycine + L-Tyrosine  (cytosol)
   Genes: ADEG_RS07585 or ADEG_RS03390

119. aminopeptidase (rxn12646_c0), EC 3.4.13.18
   H2O + Gly-Gln <=> Glycine + L-Glutamine  (cytosol)
   Genes: ADEG_RS07585 or ADEG_RS03390

120. Gly-Cys aminopeptidase (rxn12844_c0), EC 3.4.11.2
   H2O + Gly-Cys <=> Glycine + L-Cysteine  (cytosol)
   Genes: ADEG_RS07585 or ADEG_RS03390

121. methionyl aminopeptidase (rxn12634_c0)
   H2O + gly-glu-L <=> L-Glutamate + Glycine  (cytosol)
   Genes: ADEG_RS07585 or ADEG_RS03390

122. 10-Formyltetrahydrofolate:L-glutamate ligase (ADP-forming) (rxn01210_c0), EC 6.3.2.12, 6.3.2.17
   ATP + L-Glutamate + 10-Formyltetrahydrofolate => ADP + Phosphate + H+ + 10-Formyl-THF-L-glutamate  (cytosol)
   Genes: ADEG_RS01490

123. methionyl aminopeptidase (rxn12640_c0)
   H2O + ala-L-glu-L <=> L-Glutamate + L-Alanine  (cytosol)
   Genes: ADEG_RS07585 or ADEG_RS03390

124. 4-Hydroxy-L-glutamate:2-oxoglutarate aminotransferase (rxn02339_c0), EC 2.6.1.23
   2-Oxoglutarate + 4-Hydroxy-L-glutamate <=> L-Glutamate + 4-Hydroxy-2-oxoglutarate  (cytosol)
   Genes: ADEG_RS01630 and ADEG_RS01270 and ADEG_RS06970 and ADEG_RS00220

125. methionyl aminopeptidase (rxn12644_c0)
   H2O + ala-L-Thr-L <=> L-Alanine + L-Threonine  (cytosol)
   Genes: ADEG_RS07585 or ADEG_RS03390

126. aminopeptidase (rxn12639_c0), EC 3.4.13.18
   H2O + Ala-Gln <=> L-Alanine + L-Glutamine  (cytosol)
   Genes: ADEG_RS07585 or ADEG_RS03390

127. aminopeptidase (rxn12633_c0), EC 3.4.13.18
   H2O + ala-L-asp-L <=> L-Alanine + L-Aspartate  (cytosol)
   Genes: ADEG_RS07585 or ADEG_RS03390

128. aminopeptidase (rxn12642_c0), EC 3.4.13.18
   H2O + Ala-His <=> L-Alanine + L-Histidine  (cytosol)
   Genes: ADEG_RS07585 or ADEG_RS03390

129. methionyl aminopeptidase (rxn12636_c0)
   H2O + H+ + met-L-ala-L <=> L-Alanine + L-Methionine  (cytosol)
   Genes: ADEG_RS07585 or ADEG_RS03390

130. aminopeptidase (rxn12635_c0), EC 3.4.13.18
   H2O + Gly-Met <=> Glycine + L-Methionine  (cytosol)
   Genes: ADEG_RS07585 or ADEG_RS03390

131. Gly-Leu aminopeptidase (rxn12845_c0), EC 3.4.11.2
   H2O + Gly-Leu <=> Glycine + L-Leucine  (cytosol)
   Genes: ADEG_RS07585 or ADEG_RS03390

132. methionyl aminopeptidase (rxn12645_c0)
   H2O + gly-asn-L <=> Glycine + L-Asparagine  (cytosol)
   Genes: ADEG_RS07585 or ADEG_RS03390

133. isopentadecanoyl-lipoteichoic acid synthesis (n=24), linked, glucose substituted (rxn10304_c0), EC 2.4.1.52
   24 UDP-glucose + Isopentadecanoyllipoteichoic acid (n=24), linked, unsubstituted <=> 24 UDP + Isopentadecanoyllipoteichoic acid (n=24), linked, glucose substituted  (cytosol)
   Genes: ADEG_RS00490

134. NAD kinase (dTTP) (rxn10060_c0), EC 2.7.1.23
   NAD + TTP <=> NADP + H+ + dTDP  (cytosol)
   Genes: ADEG_RS07050

135. palmitoyl-lipoteichoic acid synthesis (n=24), linked, N-acetylglucosamine substituted (rxn10307_c0), EC 2.7.8.-
   24 UDP-N-acetylglucosamine + Palmitoyllipoteichoic acid (n=24), linked, unsubstituted <=> 24 UDP + Palmitoyllipoteichoic acid (n=24), linked, N-acetyl-D-glucosamine  (cytosol)
   Genes: ADEG_RS09960 and ADEG_RS07010

136. methionyl aminopeptidase (rxn12638_c0)
   H2O + gly-pro-L => Glycine + L-Proline  (cytosol)
   Genes: ADEG_RS07585 or ADEG_RS03390

137. FACOAL150(anteiso) (rxn05248_c0), EC 6.2.1.3
   ATP + CoA + fa4 => PPi + AMP + fa4coa  (cytosol)
   Genes: ADEG_RS08055

138. anteisopentadecanoyl-lipoteichoic acid synthesis (n=24), linked, N-acetylglucosamine substituted (rxn10314_c0), EC 2.7.8.-
   24 UDP-N-acetylglucosamine + Anteisopentadecanoyllipoteichoic acid (n=24), linked, unsubstituted <=> 24 UDP + Anteisopentadecanoyllipoteichoic acid (n=24), linked, N-acetyl-D-glucosamine  (cytosol)
   Genes: ADEG_RS09960 and ADEG_RS07010

139. NCAIR synthetase and NCAIR mutase (rxn05229_c0)
   ATP + H2CO3 + AIR => ADP + Phosphate + H+ + 5'-Phosphoribosyl-4-carboxy-5-aminoimidazole  (cytosol)
   Genes: ADEG_RS01540

140. 14-methyl-trans-pentadec-2-enoyl-ACP:NAD+ oxidoreductase (A-specific) (rxn05450_c0), EC 1.3.1.0
   NADH + H+ + 14-methyl-trans-pentadec-2-enoyl-ACP => NAD + 14-methyl-pentadecanoyl-ACP  (cytosol)
   Genes: ADEG_RS04590

141. 4-amino-5-hydroxymethyl-2-methylpyrimidine synthetase (rxn09997_c0)
   H2O + AIR <=> 0.5 O2 + Phosphate + H+ + Glycolaldehyde + Toxopyrimidine  (cytosol)
   Genes: ADEG_RS00715

142. 10-methyl-trans-undec-2-enoyl-ACP:NAD+ oxidoreductase (A-specific) (rxn05448_c0), EC 1.3.1.0
   NADH + H+ + 10-methyl-trans-undec-2-enoyl-ACP => NAD + 10-methyl-undecanoyl-ACP  (cytosol)
   Genes: ADEG_RS04590

143. 10-methyl-undecanoyl-ACP:malonyl-[acyl-carrier-protein] C-acyltransferase (decarboxylating) (rxn05425_c0), EC 2.3.1.0
   Malonyl-acyl-carrierprotein- + 10-methyl-undecanoyl-ACP => CO2 + ACP + 12-methyl-3-oxo-tridecanoyl-ACP  (cytosol)
   Genes: ADEG_RS04845 and ADEG_RS04865

144. 12-methyl-3-oxo-tridecanoyl-ACP:NADP+ oxidoreductase (rxn05426_c0), EC 1.1.1.0
   NADPH + H+ + 12-methyl-3-oxo-tridecanoyl-ACP <=> NADP + 12-methyl-3-hydroxy-tridecanoyl-ACP  (cytosol)
   Genes: ADEG_RS04855 and ADEG_RS01445

145. 6-methyl-trans-hept-2-enoyl-ACP:NAD+ oxidoreductase (A-specific) (rxn05446_c0), EC 1.3.1.0
   NADH + H+ + 6-methyl-trans-hept-2-enoyl-ACP => NAD + 6-methyl-heptanoyl-ACP  (cytosol)
   Genes: ADEG_RS04590

146. 6-methyl-heptanoyl-ACP:malonyl-[acyl-carrier-protein] C-acyltransferase (decarboxylating) (rxn05417_c0), EC 2.3.1.0
   Malonyl-acyl-carrierprotein- + 6-methyl-heptanoyl-ACP => CO2 + ACP + 8-methyl-3-oxo-nonanoyl-ACP  (cytosol)
   Genes: ADEG_RS04845 and ADEG_RS04865

147. 8-methyl-3-oxo-nonanoyl-ACP:NADP+ oxidoreductase (rxn05418_c0), EC 1.1.1.0
   NADPH + H+ + 8-methyl-3-oxo-nonanoyl-ACP <=> NADP + 8-methyl-3-hydroxy-nonanoyl-ACP  (cytosol)
   Genes: ADEG_RS04855 and ADEG_RS01445

148. guanylate kinase (GMP:dATP) (rxn09562_c0)
   H+ + dATP + GMP <=> GDP + dADP  (cytosol)
   Genes: ADEG_RS04275

149. RNA transcription (rxn13784_c0)
   => RNA transcription  (cytosol)
   Genes: ADEG_RS07725 and ADEG_RS07130 and ADEG_RS07730 and ADEG_RS08395 and ADEG_RS10875 and ADEG_RS08730 and ADEG_RS07550 and ADEG_RS05900 and ADEG_RS04870 and ADEG_RS08875

150. aminopeptidase (rxn12643_c0), EC 3.4.13.18
   H2O + Ala-Leu => L-Alanine + L-Leucine  (cytosol)
   Genes: ADEG_RS07585 or ADEG_RS03390

151. myristoyl-lipoteichoic acid synthesis (n=24), linked, glucose substituted (rxn10299_c0), EC 2.4.1.52
   24 UDP-glucose + Myristoyllipoteichoic acid (n=24), linked, unsubstituted <=> 24 UDP + Myristoyllipoteichoic acid (n=24), linked, glucose substituted  (cytosol)
   Genes: ADEG_RS00490

152. FACOAL170(anteiso) (rxn05251_c0), EC 6.2.1.3
   ATP + CoA + fa12 => PPi + AMP + fa12coa  (cytosol)
   Genes: ADEG_RS08055

153. Protein biosynthesis (rxn13782_c0)
   => Protein biosynthesis  (cytosol)
   Genes: ADEG_RS07125 and ADEG_RS01070 and ADEG_RS10795 and ADEG_RS07605 and ADEG_RS10800 and ADEG_RS09725 and ADEG_RS07545 and ADEG_RS00055 and ADEG_RS08765 and ADEG_RS07695 and ADEG_RS10810 and ADEG_RS07685 and ADEG_RS07650 and ADEG_RS07565 and ADEG_RS00895 and ADEG_RS07595 and ADEG_RS00635 and ADEG_RS09995 and ADEG_RS01065 and ADEG_RS10670 and ADEG_RS08440 and ADEG_RS07640 and ADEG_RS07645 and ADEG_RS00890 and ADEG_RS07625 and ADEG_RS07690 and ADEG_RS07610 and ADEG_RS00230 and ADEG_RS07630 and ADEG_RS07655 and ADEG_RS09115 and ADEG_RS07620 and ADEG_RS09735 and ADEG_RS04360 and ADEG_RS07570 and ADEG_RS07675 and ADEG_RS07560 and ADEG_RS07680 and ADEG_RS07670 and ADEG_RS07615 and ADEG_RS07710 and ADEG_RS08415 and ADEG_RS07555 and ADEG_RS07600 and ADEG_RS02715 and ADEG_RS09755 and ADEG_RS02735 and ADEG_RS07715 and ADEG_RS02025 and ADEG_RS07275 and ADEG_RS02720 and ADEG_RS09730 and ADEG_RS08355 and ADEG_RS05170 and ADEG_RS10405 and ADEG_RS07665 and ADEG_RS04825 and ADEG_RS07635 and ADEG_RS08770 and ADEG_RS01485 and ADEG_RS08435 and ADEG_RS07660 and ADEG_RS02740 and ADEG_RS07950 and ADEG_RS05550 and ADEG_RS02670 and ADEG_RS02930 and ADEG_RS05545 and ADEG_RS00285 and ADEG_RS06570 and ADEG_RS08560 and ADEG_RS08305 and ADEG_RS05555 and ADEG_RS07150

154. anteisopentadecanoyl-lipoteichoic acid synthesis (n=24), linked, glucose substituted (rxn10305_c0), EC 2.4.1.52
   24 UDP-glucose + Anteisopentadecanoyllipoteichoic acid (n=24), linked, unsubstituted <=> 24 UDP + Anteisopentadecanoyllipoteichoic acid (n=24), linked, glucose substituted  (cytosol)
   Genes: ADEG_RS00490

155. 2-Acetolactate methylmutase (rxn02187_c0), EC 5.4.99.3
   ALCTT <=> 2-Oxo-3-hydroxyisovalerate  (cytosol)
   Genes: ADEG_RS01140

156. 3-Oxooctodecanoyl-ACP:malonyl-[acyl-carrier-protein] C-acyltransferase (decarboxylating) (rxn05460_c0), EC 2.3.1.0
   hexadecanoyl-acp + Malonyl-acyl-carrierprotein- => CO2 + ACP + 3-Oxooctodecanoyl-ACP  (cytosol)
   Genes: ADEG_RS04845 and ADEG_RS04865

157. 3-Hydroxyoctodecanoyl-ACP:NADP+ oxidoreductase (rxn05461_c0), EC 1.1.1.0
   NADPH + H+ + 3-Oxooctodecanoyl-ACP <=> NADP + 3-Hydroxyoctodecanoyl-ACP  (cytosol)
   Genes: ADEG_RS04855 and ADEG_RS01445

158. isopentadecanoyl-lipoteichoic acid synthesis (n=24), linked, N-acetylglucosamine substituted (rxn10313_c0), EC 2.7.8.-
   24 UDP-N-acetylglucosamine + Isopentadecanoyllipoteichoic acid (n=24), linked, unsubstituted <=> 24 UDP + Isopentadecanoyllipoteichoic acid (n=24), linked, N-acetyl-D-glucosamine  (cytosol)
   Genes: ADEG_RS09960 and ADEG_RS07010

159. rxn04132 (rxn04132_c0)
   H2O + 5-Hydroxyisourate => CO2 + H+ + (R)-Allantoin  (cytosol)

160. FACOAL140(ISO) (rxn05247_c0), EC 6.2.1.3
   ATP + CoA + fa1 => PPi + AMP + fa1coa  (cytosol)
   Genes: ADEG_RS08055

161. isotetradecanoyl-lipoteichoic acid synthesis (n=24), linked, glucose substituted (rxn10303_c0), EC 2.4.1.52
   24 UDP-glucose + Isotetradecanoyllipoteichoic acid (n=24), linked, unsubstituted <=> 24 UDP + Isotetradecanoyllipoteichoic acid (n=24), linked, glucose substituted  (cytosol)
   Genes: ADEG_RS00490

162. 4-methyl-trans-pent-2-enoyl-ACP:NAD+ oxidoreductase (A-specific) (rxn05445_c0), EC 1.3.1.0
   NADH + H+ + 4-methyl-trans-pent-2-enoyl-ACP => NAD + 4-methyl-pentanoyl-ACP  (cytosol)
   Genes: ADEG_RS04590

163. 4-methyl-pentanoyl-ACP:malonyl-[acyl-carrier-protein] C-acyltransferase (decarboxylating) (rxn05413_c0), EC 2.3.1.0
   Malonyl-acyl-carrierprotein- + 4-methyl-pentanoyl-ACP => CO2 + ACP + 6-methyl-3-oxo-heptanoyl-ACP  (cytosol)
   Genes: ADEG_RS04845 and ADEG_RS04865

164. 6-methyl-3-oxo-heptanoyl-ACP:NADP+ oxidoreductase (rxn05414_c0), EC 1.1.1.0
   NADPH + H+ + 6-methyl-3-oxo-heptanoyl-ACP <=> NADP + 6-methyl-3-hydroxy-heptanoyl-ACP  (cytosol)
   Genes: ADEG_RS04855 and ADEG_RS01445

165. 12-methyl-trans-tridec-2-enoyl-ACP:NAD+ oxidoreductase (A-specific) (rxn05449_c0), EC 1.3.1.0
   NADH + H+ + 12-methyl-trans-tridec-2-enoyl-ACP => NAD + 12-methyl-tridecanoyl-ACP  (cytosol)
   Genes: ADEG_RS04590

166. 12-methyl-tridecanoyl-ACP:malonyl-[acyl-carrier-protein] C-acyltransferase (decarboxylating) (rxn05429_c0), EC 2.3.1.0
   Malonyl-acyl-carrierprotein- + 12-methyl-tridecanoyl-ACP => CO2 + ACP + 14-methyl-3-oxo-pentadecanoyl-ACP  (cytosol)
   Genes: ADEG_RS04845 and ADEG_RS04865

167. 14-methyl-3-oxo-pentadecanoyl-ACP:NADP+ oxidoreductase (rxn05430_c0), EC 1.1.1.0
   NADPH + H+ + 14-methyl-3-oxo-pentadecanoyl-ACP <=> NADP + 14-methyl-3-hydroxy-pentadecanoyl-ACP  (cytosol)
   Genes: ADEG_RS04855 and ADEG_RS01445

168. glycerol-3-phosphate: acyl-coa acyltransferase (16:0) (rxn10202_c0), EC 2.3.1.15
   H+ + Glycerol-3-phosphate + Palmitoyl-CoA => CoA + 1-hexadecanoyl-sn-glycerol 3-phosphate  (cytosol)
   Genes: ADEG_RS06180 and ADEG_RS04840

169. palmitoyl-1-acylglycerol-3-phosphate O-acyltransferase (rxn10211_c0), EC 2.3.1.51
   Palmitoyl-CoA + 1-hexadecanoyl-sn-glycerol 3-phosphate => CoA + 1,2-dihexadecanoyl-sn-glycerol 3-phosphate  (cytosol)
   Genes: ADEG_RS05795

170. FACOAL170(ISO) (rxn05252_c0), EC 6.2.1.3
   ATP + CoA + fa11 => PPi + AMP + fa11coa  (cytosol)
   Genes: ADEG_RS08055

171. D-glucose-6-phosphate aldose-ketose-isomerase (rxn00558_c0), EC 5.3.1.9
   D-glucose-6-phosphate <=> D-fructose-6-phosphate  (cytosol)
   Genes: ADEG_RS08185

172. isohexadecanoyl-lipoteichoic acid synthesis (n=24), linked, glucose substituted (rxn10306_c0), EC 2.4.1.52
   24 UDP-glucose + Isohexadecanoyllipoteichoic acid (n=24), linked, unsubstituted <=> 24 UDP + Isohexadecanoyllipoteichoic acid (n=24), linked, glucose substituted  (cytosol)
   Genes: ADEG_RS00490

173. FACOAL150(ISO) (rxn05249_c0), EC 6.2.1.3
   ATP + CoA + fa3 => PPi + AMP + fa3coa  (cytosol)
   Genes: ADEG_RS08055

174. isohexadecanoyl-lipoteichoic acid synthesis (n=24), linked, N-acetylglucosamine substituted (rxn10315_c0), EC 2.7.8.-
   24 UDP-N-acetylglucosamine + Isohexadecanoyllipoteichoic acid (n=24), linked, unsubstituted <=> 24 UDP + Isohexadecanoyllipoteichoic acid (n=24), linked, N-acetyl-D-glucosamine  (cytosol)
   Genes: ADEG_RS09960 and ADEG_RS07010

175. 8-methyl-trans-non-2-enoyl-ACP:NAD+ oxidoreductase (A-specific) (rxn05447_c0), EC 1.3.1.0
   NADH + H+ + 8-methyl-trans-non-2-enoyl-ACP => NAD + 8-methyl-nonanoyl-ACP  (cytosol)
   Genes: ADEG_RS04590

176. 8-methyl-nonanoyl-ACP:malonyl-[acyl-carrier-protein] C-acyltransferase (decarboxylating) (rxn05421_c0), EC 2.3.1.0
   Malonyl-acyl-carrierprotein- + 8-methyl-nonanoyl-ACP => CO2 + ACP + 10-methyl-3-oxo-undecanoyl-ACP  (cytosol)
   Genes: ADEG_RS04845 and ADEG_RS04865

177. 10-methyl-3-oxo-undecanoyl-ACP:NADP+ oxidoreductase (rxn05422_c0), EC 1.1.1.0
   NADPH + H+ + 10-methyl-3-oxo-undecanoyl-ACP <=> NADP + 10-methyl-3-hydroxy-undecanoyl-ACP  (cytosol)
   Genes: ADEG_RS04855 and ADEG_RS01445

178. rxn04133 (rxn04133_c0)
   H2O + 5-Hydroxyisourate => CO2 + H+ + Allantoin  (cytosol)

179. Acetamide amidohydrolase (rxn00231_c0), EC 3.5.1.4
   H2O + Acetamide => NH3 + Acetate  (cytosol)
   Genes: ADEG_RS07530

180. citrate oxaloacetate-lyase (forming acetate from the pro-S carboxymethyl group of citrate) (rxn00265_c0), EC 4.1.3.6
   Acetate + Oxaloacetate => Citrate  (cytosol)

181. citrate hydroxymutase (rxn00973_c0), EC 4.2.1.3
   Citrate <=> Isocitrate  (cytosol)
   Genes: ADEG_RS05575

182. hydrogen peroxide reductase (thioredoxin) (rxn09296_c0), EC 1.11.1.-
   H2O2 + trdrd => 2 H2O + trdox  (cytosol)
   Genes: ADEG_RS08405

183. myristoyl-lipoteichoic acid synthesis (n=24), linked, N-acetylglucosamine substituted (rxn10308_c0), EC 2.7.8.-
   24 UDP-N-acetylglucosamine + Myristoyllipoteichoic acid (n=24), linked, unsubstituted <=> 24 UDP + Myristoyllipoteichoic acid (n=24), linked, N-acetyl-D-glucosamine  (cytosol)
   Genes: ADEG_RS09960 and ADEG_RS07010

184. trans-Octodec-2-enoyl-ACP:NAD+ oxidoreductase (A-specific) (rxn05464_c0), EC 1.3.1.0
   NADH + H+ + trans-Octodec-2-enoyl-ACP => NAD + Octodecanoyl-ACP  (cytosol)
   Genes: ADEG_RS04590

185. isotetradecanoyl-lipoteichoic acid synthesis (n=24), linked, N-acetylglucosamine substituted (rxn10312_c0), EC 2.7.8.-
   24 UDP-N-acetylglucosamine + Isotetradecanoyllipoteichoic acid (n=24), linked, unsubstituted <=> 24 UDP + Isotetradecanoyllipoteichoic acid (n=24), linked, N-acetyl-D-glucosamine  (cytosol)
   Genes: ADEG_RS09960 and ADEG_RS07010

186. stearoyl-cardiolipin synthase (rxn10336_c0)
   2 Phosphatidylglycerol dioctadecanoyl => Glycerol + Stearoylcardiolipin (B. subtilis)  (cytosol)

187. CDP-glycerol:poly(glycerophosphate) glycerophosphotransferase (rxn10192_c0), EC 2.7.8.12
   45 CDPglycerol + N-Acetyl-beta-D-mannosaminyl-1,4-N-acetyl-D- glucosaminyldiphosphoundecaprenol => 45 CMP + 45 H+ + Prenol-45n teichoic acid  (cytosol)

188. Poly(glycerol-phosphate) alpha-glucosyltransferase (rxn10193_c0), EC 2.4.1.52
   45 UDP-glucose + Prenol-45n teichoic acid <=> 45 UDP + Prenol-45n teichoic acid-glucose substituted  (cytosol)
   Genes: ADEG_RS00490

189. D-alanine-poly(phosphoribitol) ligase (rxn10191_c0), EC 6.1.1.13
   45 ATP + 45 D-Alanine + Prenol-45n teichoic acid => 45 PPi + 45 AMP + 90 H+ + Prenol-45n teichoic acid-alanine substituted  (cytosol)

190. stearoyl-UDP-glucosyltransferase (monoglucosyl) (rxn10282_c0)
   UDP-glucose + 1,2-Diacyl-sn-glycerol dioctadecanoyl => UDP + Monoglucosyl-1,2 distearoylglycerol  (cytosol)

191. stearoyl-UDP-glucosyltransferase (diglucosyl) (rxn10273_c0)
   UDP-glucose + Monoglucosyl-1,2 distearoylglycerol => UDP + Diglucosyl-1,2 distearoylglycerol  (cytosol)

192. stearoyl-lipoteichoic acid synthesis (n=24), linked, unsubstituted (rxn10291_c0), EC 2.7.8.12
   24 CDPglycerol + Diglucosyl-1,2 distearoylglycerol => 24 CMP + 24 H+ + Stearoyllipoteichoic acid (n=24), linked, unsubstituted  (cytosol)

193. stearoyl-lipoteichoic acid synthesis (n=24), linked, N-acetylglucosamine substituted (rxn10309_c0), EC 2.7.8.-
   24 UDP-N-acetylglucosamine + Stearoyllipoteichoic acid (n=24), linked, unsubstituted <=> 24 UDP + Stearoyllipoteichoic acid (n=24), linked, N-acetyl-D-glucosamine  (cytosol)
   Genes: ADEG_RS09960 and ADEG_RS07010

194. stearoyl-lipoteichoic acid synthesis (n=24), linked, glucose substituted (rxn10300_c0), EC 2.4.1.52
   24 UDP-glucose + Stearoyllipoteichoic acid (n=24), linked, unsubstituted <=> 24 UDP + Stearoyllipoteichoic acid (n=24), linked, glucose substituted  (cytosol)
   Genes: ADEG_RS00490

195. stearoyl-lipoteichoic acid synthesis (n=24), unlinked, D-alanine substituted (rxn10318_c0)
   24 ATP + 24 D-Alanine + Stearoyllipoteichoic acid (n=24), linked, unsubstituted => 24 PPi + 24 AMP + 48 H+ + Stearoyllipoteichoic acid (n=24), linked, D-alanine substituted  (cytosol)

196. 2-octaprenylphenol hydroxylase (rxn12225_c0)
   O2 + 2 2-Octaprenylphenol => 2 2-Octaprenyl-6-hydroxyphenol  (cytosol)

197. 2-octaprenyl-6-methoxyphenol hydroxylase (rxn12224_c0)
   O2 + 2-Octaprenyl-6-methoxyphenol => H2O + 2-Octaprenyl-6-methoxy-1,4-benzoquinone  (cytosol)

198. rxn12008 (rxn12008_c0), EC 2.5.1.-
   Isopentenyldiphosphate + all-trans-Heptaprenyl diphosphate => PPi + H+ + Farnesylfarnesylgeraniol  (cytosol)

199. S-Adenosyl-L-methionine hydrolase (rxn00125_c0), EC 3.3.1.2
   H+ + 5-Methylthioadenosine + L-Homoserine => H2O + S-Adenosyl-L-methionine  (cytosol)

200. Methyltransferase (rxn11944_c0), EC 2.1.1.-
   S-Adenosyl-L-methionine + Tetrahydropteroyltri-L-glutamate => S-Adenosyl-homocysteine + H+ + 5-Methyltetrahydropteroyltri-L-glutamate  (cytosol)
   Genes: ADEG_RS05675

201. TECA4S (rxn10197_c0)
   H2O + 30 UDP-glucose + 30 UDP-N-acetyl-D-galactosamine => 30 UDP + 30 H+ + 30 UMP + tcam  (cytosol)

202. menaquinone biosynthesis protein-related (rxn04675_c0), EC 2.5.1.64, 4.1.1.71, 4.1.3.-
   2-Oxoglutarate + H+ + Isochorismate => CO2 + Pyruvate + SHCHC  (cytosol)

203. 2-Acetolactate pyruvate-lyase (carboxylating) (rxn02185_c0), EC 2.2.1.6
   TPP + ALCTT <=> Pyruvate + 2-Hydroxyethyl-ThPP  (cytosol)
   Genes: ADEG_RS01130 and ADEG_RS01135

204. pyruvate ferredoxin oxidoreductase (rxn05938_c0), EC 1.2.7.1
   CoA + Pyruvate + Oxidizedferredoxin => CO2 + Acetyl-CoA + H+ + Reducedferredoxin  (cytosol)

205. Acetyl-CoA:carbon-dioxide ligase (ADP-forming) (rxn06673_c0), EC 6.4.1.2
   Acetyl-CoA + Carboxybiotin-carboxyl-carrier protein => Malonyl-CoA + Holo-[carboxylase]  (cytosol)
   Genes: ADEG_RS02215 and ADEG_RS02210

206. (S)-2-Aceto-2-hydroxybutanoate pyruvate-lyase (carboxylating) (rxn03194_c0), EC 2.2.1.6
   2-Oxobutyrate + 2-Hydroxyethyl-ThPP <=> TPP + 2-Aceto-2-hydroxybutanoate  (cytosol)
   Genes: ADEG_RS01130 and ADEG_RS01135

207. Adenosine 3',5'-bisphosphate 3'-phosphohydrolase (rxn00137_c0), EC 3.1.3.7
   H2O + Adenosine 3-5-bisphosphate => Phosphate + AMP  (cytosol)

208. 4-hydroxy-benzyl-alcohol dehydrogenase (rxn12239_c0)
   NAD + 4-Hydroxy-benzylalcohol => NADH + H+ + p-Hydroxybenzaldehyde  (cytosol)